Cardiolipin Biosynthesis CL(12:0/i-14:0/a-17:0/21:0) (PW269890)

Organism: Mus musculus
Category: Metabolic
Propagated by homology from PW195402

Summary:
Cardiolipin (CL) is an important component of the inner mitochondrial membrane where it constitutes about 20% of the total lipid composition. It is essential for the optimal function of numerous enzymes that are involved in mitochondrial energy metabolism (Wikipedia). Cardiolipin biosynthesis occurs mainly in the mitochondria, but there also exists an alternative synthesis route for CDP-diacylglycerol that takes place in the endoplasmic reticulum. This second route may supplement this pathway. All membrane-localized enzymes are coloured dark green in the image. First, dihydroxyacetone phosphate (or glycerone phosphate) from glycolysis is used by the cytosolic enzyme glycerol-3-phosphate dehydrogenase [NAD(+)] to synthesize sn-glycerol 3-phosphate. Second, the mitochondrial outer membrane enzyme glycerol-3-phosphate acyltransferase esterifies an acyl-group to the sn-1 position of sn-glycerol 3-phosphate to form 1-acyl-sn-glycerol 3-phosphate (lysophosphatidic acid or LPA). Third, the enzyme 1-acyl-sn-glycerol-3-phosphate acyltransferase converts LPA into phosphatidic acid (PA or 1,2-diacyl-sn-glycerol 3-phosphate) by esterifying an acyl-group to the sn-2 position of the glycerol backbone. PA is then transferred to the inner mitochondrial membrane to continue cardiolipin synthesis. Fourth, magnesium-dependent phosphatidate cytidylyltransferase catalyzes the conversion of PA into CDP-diacylglycerol. Fifth, CDP-diacylglycerol--glycerol-3-phosphate 3-phosphatidyltransferase synthesizes phosphatidylglycerophosphate (PGP). Sixth, phosphatidylglycerophosphatase and protein-tyrosine phosphatase dephosphorylates PGP to form phosphatidylglycerol (PG). Last, cardiolipin synthase catalyzes the synthesis of cardiolipin by transferring a phosphatidyl group from a second CDP-diacylglycerol to PG. It requires a divalent metal cation cofactor.